One subsystem of AGORA 1.03 Brevibacillus agri 5-2, a genome-scale metabolic model of Brevibacillus agri 5-2: 155 reactions and 33 genes (part 1 of 2).

reaction | equation | compartment | EC | gene rule | PMID
3-oxoacyl-[acyl-carrier-protein] synthase (n-C12:1) | cis-dec-3-enoyl-[acyl-carrier protein] (n-C10:1) + H+ + Malonyl-[acyl-carrier protein] -> 3-oxo-cis-dodec-5-enoyl-[acyl-carrier protein] + acyl carrier protein + CO2 | cytosol | 2.3.1.41 | - | -
acyl-[acyl-carrier-protein] synthetase  (n-C12:0) | acyl carrier protein + ATP + laurate -> AMP + Dodecanoyl-ACP (n-C12:0ACP) + Diphosphate | cytosol | 6.2.1. | - | -
3-oxoacyl-[acyl-carrier-protein] synthase (n-C14:0) | Dodecanoyl-ACP (n-C12:0ACP) + H+ + Malonyl-[acyl-carrier protein] -> 3-Oxotetradecanoyl-[acyl-carrier protein] + acyl carrier protein + CO2 | cytosol | 2.3.1.86 | ((g.240096.CDS.4057 or g.240096.CDS.3466) and (g.240096.CDS.3162 or g.240096.CDS.3887)) or g.240096.CDS.4712 | -
3-oxoacyl-[acyl-carrier-protein] reductase (n-C14:0) | 3-Oxotetradecanoyl-[acyl-carrier protein] + H+ + NADPH <-> (R)-3-Hydroxytetradecanoyl-[acyl-carrier protein] + NADP+ | cytosol | 1.1.1.100, 2.3.1.-, 2.3.1.85 | g.240096.CDS.679 or g.240096.CDS.3515 or g.240096.CDS.773 or g.240096.CDS.2774 or g.240096.CDS.5212 or g.240096.CDS.3701 or g.240096.CDS.5480 or g.240096.CDS.4489 or g.240096.CDS.2126 or g.240096.CDS.3441 | -
2-methylpropionyl-ACPmalonyl-[acyl-carrier-protein] C-acyltransferase (decarboxylating) | 2-methylpropionyl-ACP,isobutyryl-ACP + H+ + Malonyl-[acyl-carrier protein] -> 4-methyl-3-oxo-pentanoyl-ACP + acyl carrier protein + CO2 | cytosol | - | (g.240096.CDS.3162 or g.240096.CDS.3887) and (g.240096.CDS.3466 or g.240096.CDS.4057) | -
4-methyl-3-oxo-pentanoyl-ACPNADP+ oxidoreductase | 4-methyl-3-oxo-pentanoyl-ACP + H+ + NADPH <-> 4-methyl-3-hydroxy-pentanoyl-ACP + NADP+ | cytosol | - | g.240096.CDS.2774 or g.240096.CDS.679 or g.240096.CDS.773 or g.240096.CDS.3515 or g.240096.CDS.5480 or g.240096.CDS.4489 or g.240096.CDS.2126 or g.240096.CDS.3441 or g.240096.CDS.5212 or g.240096.CDS.3701 | -
3-methylbutanoyl-ACPmalonyl-[acyl-carrier-protein] C-acyltransferase (decarboxylating) | 3-methylbutanoyl-ACP,isovaleryl-ACP + H+ + Malonyl-[acyl-carrier protein] -> 5-methyl-3-oxo-hexanoyl-ACP + acyl carrier protein + CO2 | cytosol | - | (g.240096.CDS.3162 or g.240096.CDS.3887) and (g.240096.CDS.3466 or g.240096.CDS.4057) | -
5-methyl-3-oxo-hexanoyl-ACPNADP+ oxidoreductase | 5-methyl-3-oxo-hexanoyl-ACP + H+ + NADPH <-> 5-methyl-3-hydroxy-hexanoyl-ACP + NADP+ | cytosol | - | g.240096.CDS.2774 or g.240096.CDS.3515 or g.240096.CDS.773 or g.240096.CDS.679 or g.240096.CDS.5480 or g.240096.CDS.4489 or g.240096.CDS.3441 or g.240096.CDS.2126 or g.240096.CDS.5212 or g.240096.CDS.3701 | -
5-methyl-3-hydroxy-hexanoyl-ACP hydro-lyase | 5-methyl-3-hydroxy-hexanoyl-ACP -> 5-methyl-trans-hex-2-enoyl-ACP + H2O | cytosol | - | unknown gene | -
5mthex2eACP[c][e]:nad[c]P+ oxidoreductase (A-specific) | 5-methyl-trans-hex-2-enoyl-ACP + H+ + NADPH -> 5-methyl-hexanoyl-ACP + NADP+ | cytosol | - | g.240096.CDS.2117 | -
5-methyl-hexanoyl-ACPmalonyl-[acyl-carrier-protein] C-acyltransferase (decarboxylating) | 5-methyl-hexanoyl-ACP + H+ + Malonyl-[acyl-carrier protein] -> 7-methyl-3-oxo-octanoyl-ACP + acyl carrier protein + CO2 | cytosol | - | (g.240096.CDS.3162 or g.240096.CDS.3887) and (g.240096.CDS.3466 or g.240096.CDS.4057) | -
7-methyl-3-oxo-octanoyl-ACPNADP+ oxidoreductase | 7-methyl-3-oxo-octanoyl-ACP + H+ + NADPH <-> 7-methyl-3-hydroxy-octanoyl-ACP + NADP+ | cytosol | - | g.240096.CDS.5212 or g.240096.CDS.3701 or g.240096.CDS.4489 or g.240096.CDS.5480 or g.240096.CDS.3441 or g.240096.CDS.2126 or g.240096.CDS.3515 or g.240096.CDS.773 or g.240096.CDS.679 or g.240096.CDS.2774 | -
7-methyl-3-hydroxy-octanoyl-ACP hydro-lyase | 7-methyl-3-hydroxy-octanoyl-ACP -> 7-methyl-trans-oct-2-enoyl-ACP + H2O | cytosol | - | unknown gene | -
7mtoct2eACP[c][e]:nad[c]P+ oxidoreductase (A-specific) | 7-methyl-trans-oct-2-enoyl-ACP + H+ + NADPH -> 7-methyl-octanoyl-ACP + NADP+ | cytosol | - | g.240096.CDS.2117 | -
7-methyl-octanoyl-ACPmalonyl-[acyl-carrier-protein] C-acyltransferase (decarboxylating) | 7-methyl-octanoyl-ACP + H+ + Malonyl-[acyl-carrier protein] -> 9-methyl-3-oxo-decanoyl-ACP + acyl carrier protein + CO2 | cytosol | - | (g.240096.CDS.3162 or g.240096.CDS.3887) and (g.240096.CDS.3466 or g.240096.CDS.4057) | -
9-methyl-3-oxo-decanoyl-ACPNADP+ oxidoreductase | 9-methyl-3-oxo-decanoyl-ACP + H+ + NADPH <-> 9-methyl-3-hydroxy-decanoyl-ACP + NADP+ | cytosol | - | g.240096.CDS.2774 or g.240096.CDS.3515 or g.240096.CDS.773 or g.240096.CDS.679 or g.240096.CDS.3441 or g.240096.CDS.2126 or g.240096.CDS.4489 or g.240096.CDS.5480 or g.240096.CDS.5212 or g.240096.CDS.3701 | -
9-methyl-3-hydroxy-decanoyl-ACP hydro-lyase | 9-methyl-3-hydroxy-decanoyl-ACP -> 9-methyl-trans-dec-2-enoyl-ACP + H2O | cytosol | - | unknown gene | -
9mtdec2eACP[c][e]:nad[c]P+ oxidoreductase (A-specific | 9-methyl-trans-dec-2-enoyl-ACP + H+ + NADPH -> 9-methyl-decanoyl-ACP + NADP+ | cytosol | - | g.240096.CDS.2117 | -
9-methyl-decanoyl-ACPmalonyl-[acyl-carrier-protein] C-acyltransferase (decarboxylating) | 9-methyl-decanoyl-ACP + H+ + Malonyl-[acyl-carrier protein] -> 11-methyl-3-oxo-dodecanoyl-ACP + acyl carrier protein + CO2 | cytosol | - | (g.240096.CDS.3887 or g.240096.CDS.3162) and (g.240096.CDS.3466 or g.240096.CDS.4057) | -
11-methyl-3-oxo-dodecanoyl-ACPNADP+ oxidoreductase | 11-methyl-3-oxo-dodecanoyl-ACP + H+ + NADPH <-> 11-methyl-3-hydroxy-dodecanoyl-ACP + NADP+ | cytosol | - | g.240096.CDS.2126 or g.240096.CDS.3441 or g.240096.CDS.4489 or g.240096.CDS.5480 or g.240096.CDS.5212 or g.240096.CDS.3701 or g.240096.CDS.2774 or g.240096.CDS.679 or g.240096.CDS.773 or g.240096.CDS.3515 | -
11-methyl-3-hydroxy-dodecanoyl-ACP hydro-lyase | 11-methyl-3-hydroxy-dodecanoyl-ACP -> 11-methyl-trans-dodec-2-enoyl-ACP + H2O | cytosol | - | unknown gene | -
11mtddec2eACP[c][e]:nad[c]P+ oxidoreductase (A-specific) | 11-methyl-trans-dodec-2-enoyl-ACP + H+ + NADPH -> 11-methyl-dodecanoyl-ACP + NADP+ | cytosol | - | g.240096.CDS.2117 | -
11-methyl-dodecanoyl-ACPmalonyl-[acyl-carrier-protein] C-acyltransferase (decarboxylating) | 11-methyl-dodecanoyl-ACP + H+ + Malonyl-[acyl-carrier protein] -> 13-methyl-3-oxo-tetra-decanoyl-ACP + acyl carrier protein + CO2 | cytosol | - | (g.240096.CDS.3162 or g.240096.CDS.3887) and (g.240096.CDS.4057 or g.240096.CDS.3466) | -
13-methyl-3-oxo-tetra-decanoyl-ACPNADP+ oxidoreductase | 13-methyl-3-oxo-tetra-decanoyl-ACP + H+ + NADPH <-> 13-methyl-3-hydroxy-tetra-decanoyl-ACP + NADP+ | cytosol | - | g.240096.CDS.679 or g.240096.CDS.3515 or g.240096.CDS.773 or g.240096.CDS.2774 or g.240096.CDS.5212 or g.240096.CDS.3701 or g.240096.CDS.2126 or g.240096.CDS.3441 or g.240096.CDS.5480 or g.240096.CDS.4489 | -
13-methyl-3-hydroxy-tetra-decanoyl-ACP hydro-lyase | 13-methyl-3-hydroxy-tetra-decanoyl-ACP -> 13-methyl-trans-tetra-dec-2-enoyl-ACP + H2O | cytosol | - | unknown gene | -
13mtmrs2eACP[c][e]:nad[c]P+ oxidoreductase (A-specific) | 13-methyl-trans-tetra-dec-2-enoyl-ACP + H+ + NADPH -> 13-methyl-tetra-decanoyl-ACP + NADP+ | cytosol | - | g.240096.CDS.2117 | -
13-methyl-tetra-decanoyl-ACPmalonyl-[acyl-carrier-protein] C-acyltransferase (decarboxylating) | 13-methyl-tetra-decanoyl-ACP + H+ + Malonyl-[acyl-carrier protein] -> 15-methyl-3-oxo-hexa-decanoyl-ACP + acyl carrier protein + CO2 | cytosol | - | (g.240096.CDS.3466 or g.240096.CDS.4057) and (g.240096.CDS.3887 or g.240096.CDS.3162) | -
15-methyl-3-oxo-hexa-decanoyl-ACPNADP+ oxidoreductase | 15-methyl-3-oxo-hexa-decanoyl-ACP + H+ + NADPH <-> 15-methyl-3-hydroxy-hexa-decanoyl-ACP + NADP+ | cytosol | - | g.240096.CDS.2774 or g.240096.CDS.679 or g.240096.CDS.773 or g.240096.CDS.3515 or g.240096.CDS.4489 or g.240096.CDS.5480 or g.240096.CDS.3441 or g.240096.CDS.2126 or g.240096.CDS.5212 or g.240096.CDS.3701 | -
15-methyl-3-hydroxy-hexa-decanoyl-ACP hydro-lyase | 15-methyl-3-hydroxy-hexa-decanoyl-ACP -> 15-methyl-trans-hexa-dec-2-enoyl-ACP + H2O | cytosol | - | unknown gene | -
15mtpalm2eACP[c][e]:nad[c]P+ oxidoreductase (A-specific) | 15-methyl-trans-hexa-dec-2-enoyl-ACP + H+ + NADPH -> 15-methyl-hexa-decanoyl-ACP + NADP+ | cytosol | - | g.240096.CDS.2117 | -
15-methyl-trans-hexa-dec-2-enoyl-ACPNAD+ oxidoreductase (A-specific) | 15-methyl-trans-hexa-dec-2-enoyl-ACP + H+ + NADH -> 15-methyl-hexa-decanoyl-ACP + NAD+ | cytosol | - | g.240096.CDS.3321 | -
13-methyl-trans-tetra-dec-2-enoyl-ACPNAD+ oxidoreductase (A-specific) | 13-methyl-trans-tetra-dec-2-enoyl-ACP + H+ + NADH -> 13-methyl-tetra-decanoyl-ACP + NAD+ | cytosol | - | g.240096.CDS.3321 | -
11-methyl-trans-dodec-2-enoyl-ACPNAD+ oxidoreductase (A-specific) | 11-methyl-trans-dodec-2-enoyl-ACP + H+ + NADH -> 11-methyl-dodecanoyl-ACP + NAD+ | cytosol | - | g.240096.CDS.3321 | -
9-methyl-trans-dec-2-enoyl-ACPNAD+ oxidoreductase (A-specific) | 9-methyl-trans-dec-2-enoyl-ACP + H+ + NADH -> 9-methyl-decanoyl-ACP + NAD+ | cytosol | - | g.240096.CDS.3321 | -
7-methyl-trans-oct-2-enoyl-ACPNAD+ oxidoreductase (A-specific) | 7-methyl-trans-oct-2-enoyl-ACP + H+ + NADH -> 7-methyl-octanoyl-ACP + NAD+ | cytosol | - | g.240096.CDS.3321 | -
5-methyl-trans-hex-2-enoyl-ACPNAD+ oxidoreductase (A-specific) | 5-methyl-trans-hex-2-enoyl-ACP + H+ + NADH -> 5-methyl-hexanoyl-ACP + NAD+ | cytosol | - | g.240096.CDS.3321 | -
4-methyl-3-oxo-hexanoyl-ACPmalonyl-[acyl-carrier-protein] C-acyltransferase (decarboxylating) | 2-methylbutanoyl-ACP,2-methylbutyryl-ACP + H+ + Malonyl-[acyl-carrier protein] -> 4-methyl-3-oxo-hexanoyl-ACP + acyl carrier protein + CO2 | cytosol | - | (g.240096.CDS.3162 or g.240096.CDS.3887) and (g.240096.CDS.3466 or g.240096.CDS.4057) | -
4-methyl-3-oxo-hexanoyl-ACPNADP+ oxidoreductase | 4-methyl-3-oxo-hexanoyl-ACP + H+ + NADPH <-> 4-methyl-3-hydroxy-hexanoyl-ACP + NADP+ | cytosol | - | g.240096.CDS.773 or g.240096.CDS.3515 or g.240096.CDS.679 or g.240096.CDS.2774 or g.240096.CDS.3701 or g.240096.CDS.5212 or g.240096.CDS.4489 or g.240096.CDS.5480 or g.240096.CDS.2126 or g.240096.CDS.3441 | -
4-methyl-3-hydroxy-hexanoyl-ACP hydro-lyase | 4-methyl-3-hydroxy-hexanoyl-ACP -> 4-methyl-trans-hex-2-enoyl-ACP + H2O | cytosol | - | unknown gene | -
4mthex2eACP[c][e]:nad[c]P+ oxidoreductase (A-specific) | 4-methyl-trans-hex-2-enoyl-ACP + H+ + NADPH -> 4-methyl-hexanoyl-ACP + NADP+ | cytosol | - | g.240096.CDS.2117 | -
4-methyl-hexanoyl-ACPmalonyl-[acyl-carrier-protein] C-acyltransferase (decarboxylating) | 4-methyl-hexanoyl-ACP + H+ + Malonyl-[acyl-carrier protein] -> 6-methyl-3-oxo-octanoyl-ACP + acyl carrier protein + CO2 | cytosol | - | (g.240096.CDS.3466 or g.240096.CDS.4057) and (g.240096.CDS.3162 or g.240096.CDS.3887) | -
6-methyl-3-oxo-octanoyl-ACPNADP+ oxidoreductase | 6-methyl-3-oxo-octanoyl-ACP + H+ + NADPH <-> 6-methyl-3-hydroxy-octanoyl-ACP + NADP+ | cytosol | - | g.240096.CDS.3441 or g.240096.CDS.2126 or g.240096.CDS.4489 or g.240096.CDS.5480 or g.240096.CDS.3701 or g.240096.CDS.5212 or g.240096.CDS.2774 or g.240096.CDS.679 or g.240096.CDS.3515 or g.240096.CDS.773 | -
6-methyl-3-hydroxy-octanoyl-ACP hydro-lyase | 6-methyl-3-hydroxy-octanoyl-ACP -> 6-methyl-trans-oct-2-enoyl-ACP + H2O | cytosol | - | unknown gene | -
6mtoct2eACP[c][e]:nad[c]P+ oxidoreductase (A-specific) | 6-methyl-trans-oct-2-enoyl-ACP + H+ + NADPH -> 6-methyl-octanoyl-ACP + NADP+ | cytosol | - | g.240096.CDS.2117 | -
6-methyl-octanoyl-ACPmalonyl-[acyl-carrier-protein] C-acyltransferase (decarboxylating) | 6-methyl-octanoyl-ACP + H+ + Malonyl-[acyl-carrier protein] -> 8-methyl-3-oxo-decanoyl-ACP + acyl carrier protein + CO2 | cytosol | - | (g.240096.CDS.3162 or g.240096.CDS.3887) and (g.240096.CDS.3466 or g.240096.CDS.4057) | -
8-methyl-3-oxo-decanoyl-ACPNADP+ oxidoreductase | 8-methyl-3-oxo-decanoyl-ACP + H+ + NADPH <-> 8-methyl-3-hydroxy-decanoyl-ACP + NADP+ | cytosol | - | g.240096.CDS.2774 or g.240096.CDS.773 or g.240096.CDS.3515 or g.240096.CDS.679 or g.240096.CDS.2126 or g.240096.CDS.3441 or g.240096.CDS.5480 or g.240096.CDS.4489 or g.240096.CDS.5212 or g.240096.CDS.3701 | -
8-methyl-3-hydroxy-decanoyl-ACP hydro-lyase | 8-methyl-3-hydroxy-decanoyl-ACP -> 8-methyl-trans-dec-2-enoyl-ACP + H2O | cytosol | - | unknown gene | -
8mtdec2eACP[c][e]:nad[c]P+ oxidoreductase (A-specific) | 8-methyl-trans-dec-2-enoyl-ACP + H+ + NADPH -> 8-methyl-decanoyl-ACP + NADP+ | cytosol | - | g.240096.CDS.2117 | -
8-methyl-decanoyl-ACPmalonyl-[acyl-carrier-protein] C-acyltransferase (decarboxylating) | 8-methyl-decanoyl-ACP + H+ + Malonyl-[acyl-carrier protein] -> 10-methyl-3-oxo-dodecanoyl-ACP + acyl carrier protein + CO2 | cytosol | - | (g.240096.CDS.3887 or g.240096.CDS.3162) and (g.240096.CDS.3466 or g.240096.CDS.4057) | -
10-methyl-3-oxo-dodecanoyl-ACPNADP+ oxidoreductase | 10-methyl-3-oxo-dodecanoyl-ACP + H+ + NADPH <-> 10-methyl-3-hydroxy-dodecanoyl-ACP + NADP+ | cytosol | - | g.240096.CDS.2126 or g.240096.CDS.3441 or g.240096.CDS.5480 or g.240096.CDS.4489 or g.240096.CDS.5212 or g.240096.CDS.3701 or g.240096.CDS.2774 or g.240096.CDS.679 or g.240096.CDS.773 or g.240096.CDS.3515 | -
10-methyl-3-hydroxy-dodecanoyl-ACP hydro-lyase | 10-methyl-3-hydroxy-dodecanoyl-ACP -> 10-methyl-trans-dodec-2-enoyl-ACP + H2O | cytosol | - | unknown gene | -
10mtddec2eACP[c][e]:nad[c]P+ oxidoreductase (A-specific) | 10-methyl-trans-dodec-2-enoyl-ACP + H+ + NADPH -> 10-methyl-dodecanoyl-ACP + NADP+ | cytosol | - | g.240096.CDS.2117 | -
10-methyl-dodecanoyl-ACPmalonyl-[acyl-carrier-protein] C-acyltransferase (decarboxylating) | 10-methyl-dodecanoyl-ACP + H+ + Malonyl-[acyl-carrier protein] -> 12-methyl-3-oxo-tetra-decanoyl-ACP + acyl carrier protein + CO2 | cytosol | - | (g.240096.CDS.4057 or g.240096.CDS.3466) and (g.240096.CDS.3887 or g.240096.CDS.3162) | -
12-methyl-3-oxo-tetra-decanoyl-ACPNADP+ oxidoreductase | 12-methyl-3-oxo-tetra-decanoyl-ACP + H+ + NADPH <-> 12-methyl-3-hydroxy-tetra-decanoyl-ACP + NADP+ | cytosol | - | g.240096.CDS.5212 or g.240096.CDS.3701 or g.240096.CDS.4489 or g.240096.CDS.5480 or g.240096.CDS.2126 or g.240096.CDS.3441 or g.240096.CDS.679 or g.240096.CDS.773 or g.240096.CDS.3515 or g.240096.CDS.2774 | -
12-methyl-3-hydroxy-tetra-decanoyl-ACP hydro-lyase | 12-methyl-3-hydroxy-tetra-decanoyl-ACP -> 12-methyl-trans-tetra-dec-2-enoyl-ACP + H2O | cytosol | - | unknown gene | -
12mtmrs2eACP[c][e]:nad[c]P+ oxidoreductase (A-specific) | 12-methyl-trans-tetra-dec-2-enoyl-ACP + H+ + NADPH -> 12-methyl-tetra-decanoyl-ACP + NADP+ | cytosol | - | g.240096.CDS.2117 | -
12-methyl-tetra-decanoyl-ACPmalonyl-[acyl-carrier-protein] C-acyltransferase (decarboxylating) | 12-methyl-tetra-decanoyl-ACP + H+ + Malonyl-[acyl-carrier protein] -> 14-methyl-3-oxo-hexa-decanoyl-ACP + acyl carrier protein + CO2 | cytosol | - | (g.240096.CDS.3162 or g.240096.CDS.3887) and (g.240096.CDS.3466 or g.240096.CDS.4057) | -
14-methyl-3-oxo-hexa-decanoyl-ACPNADP+ oxidoreductase | 14-methyl-3-oxo-hexa-decanoyl-ACP + H+ + NADPH <-> 14-methyl-3-hydroxy-hexa-decanoyl-ACP + NADP+ | cytosol | - | g.240096.CDS.3441 or g.240096.CDS.2126 or g.240096.CDS.5480 or g.240096.CDS.4489 or g.240096.CDS.5212 or g.240096.CDS.3701 or g.240096.CDS.2774 or g.240096.CDS.679 or g.240096.CDS.3515 or g.240096.CDS.773 | -
14-methyl-3-hydroxy-hexa-decanoyl-ACP hydro-lyase | 14-methyl-3-hydroxy-hexa-decanoyl-ACP -> 14-methyl-trans-hexa-dec-2-enoyl-ACP + H2O | cytosol | - | unknown gene | -
14mtpalm2eACP[c][e]:nad[c]P+ oxidoreductase (A-specific) | 14-methyl-trans-hexa-dec-2-enoyl-ACP + H+ + NADPH -> 14-methyl-hexa-decanoyl-ACP + NADP+ | cytosol | - | g.240096.CDS.2117 | -
14-methyl-trans-hexa-dec-2-enoyl-ACPNAD+ oxidoreductase (A-specific) | 14-methyl-trans-hexa-dec-2-enoyl-ACP + H+ + NADH -> 14-methyl-hexa-decanoyl-ACP + NAD+ | cytosol | - | g.240096.CDS.3321 | -
12-methyl-trans-tetra-dec-2-enoyl-ACPNAD+ oxidoreductase (A-specific) | 12-methyl-trans-tetra-dec-2-enoyl-ACP + H+ + NADH -> 12-methyl-tetra-decanoyl-ACP + NAD+ | cytosol | - | g.240096.CDS.3321 | -
10-methyl-trans-dodec-2-enoyl-ACPNAD+ oxidoreductase (A-specific) | 10-methyl-trans-dodec-2-enoyl-ACP + H+ + NADH -> 10-methyl-dodecanoyl-ACP + NAD+ | cytosol | - | g.240096.CDS.3321 | -
8-methyl-trans-dec-2-enoyl-ACPNAD+ oxidoreductase (A-specific) | 8-methyl-trans-dec-2-enoyl-ACP + H+ + NADH -> 8-methyl-decanoyl-ACP + NAD+ | cytosol | - | g.240096.CDS.3321 | -
6-methyl-trans-oct-2-enoyl-ACPNAD+ oxidoreductase (A-specific) | 6-methyl-trans-oct-2-enoyl-ACP + H+ + NADH -> 6-methyl-octanoyl-ACP + NAD+ | cytosol | - | g.240096.CDS.3321 | -
4-methyl-trans-hex-2-enoyl-ACPNAD+ oxidoreductase (A-specific) | 4-methyl-trans-hex-2-enoyl-ACP + H+ + NADH -> 4-methyl-hexanoyl-ACP + NAD+ | cytosol | - | g.240096.CDS.3321 | -
enoyl-[acyl-carrier-protein] reductase (NADH) (n-C10:0) | H+ + NADH + trans-Dec-2-enoyl-[acyl-carrier protein] -> Decanoyl-ACP (n-C10:0ACP) + NAD+ | cytosol | 2.3.1.- | g.240096.CDS.3321 | -
3-oxoacyl-[acyl-carrier-protein] synthase (n-C12:0) | Decanoyl-ACP (n-C10:0ACP) + H+ + Malonyl-[acyl-carrier protein] -> 3-Oxododecanoyl-[acyl-carrier protein] + acyl carrier protein + CO2 | cytosol | 2.3.1.86 | ((g.240096.CDS.4057 or g.240096.CDS.3466) and (g.240096.CDS.3162 or g.240096.CDS.3887)) or g.240096.CDS.4712 | -
3-oxoacyl-[acyl-carrier-protein] reductase (n-C12:0) | 3-Oxododecanoyl-[acyl-carrier protein] + H+ + NADPH <-> (R)-3-Hydroxydodecanoyl-[acyl-carrier protein] + NADP+ | cytosol | 1.1.1.100, 2.3.1.-, 2.3.1.85 | g.240096.CDS.3515 or g.240096.CDS.773 or g.240096.CDS.679 or g.240096.CDS.2774 or g.240096.CDS.5212 or g.240096.CDS.3701 or g.240096.CDS.3441 or g.240096.CDS.2126 or g.240096.CDS.5480 or g.240096.CDS.4489 | -
enoyl-[acyl-carrier-protein] reductase (NADPH) (n-C10:0) | H+ + NADPH + trans-Dec-2-enoyl-[acyl-carrier protein] -> Decanoyl-ACP (n-C10:0ACP) + NADP+ | cytosol | 2.3.1.86 | g.240096.CDS.2117 | -
10mtundec2eACP[c][e]:nad[c]P+ oxidoreductase (A-specific) | 10-methyl-trans-undec-2-enoyl-ACP + H+ + NADPH -> 10-methyl-undecanoyl-ACP + NADP+ | cytosol | - | g.240096.CDS.2117 | -
10-methyl-undecanoyl-ACPmalonyl-[acyl-carrier-protein] C-acyltransferase (decarboxylating) | 10-methyl-undecanoyl-ACP + H+ + Malonyl-[acyl-carrier protein] -> 12-methyl-3-oxo-tridecanoyl-ACP + acyl carrier protein + CO2 | cytosol | - | (g.240096.CDS.3466 or g.240096.CDS.4057) and (g.240096.CDS.3887 or g.240096.CDS.3162) | -
12-methyl-3-oxo-tridecanoyl-ACPNADP+ oxidoreductase | 12-methyl-3-oxo-tridecanoyl-ACP + H+ + NADPH <-> 12-methyl-3-hydroxy-tridecanoyl-ACP + NADP+ | cytosol | - | g.240096.CDS.4489 or g.240096.CDS.5480 or g.240096.CDS.3441 or g.240096.CDS.2126 or g.240096.CDS.5212 or g.240096.CDS.3701 or g.240096.CDS.2774 or g.240096.CDS.3515 or g.240096.CDS.773 or g.240096.CDS.679 | -
10-methyl-trans-undec-2-enoyl-ACPNAD+ oxidoreductase (A-specific) | 10-methyl-trans-undec-2-enoyl-ACP + H+ + NADH -> 10-methyl-undecanoyl-ACP + NAD+ | cytosol | - | g.240096.CDS.3321 | -
enoyl-[acyl-carrier-protein] reductase (NADH) (n-C12:0) | H+ + NADH + trans-Dodec-2-enoyl-[acyl-carrier protein] -> Dodecanoyl-ACP (n-C12:0ACP) + NAD+ | cytosol | 2.3.1.- | g.240096.CDS.3321 | -
enoyl-[acyl-carrier-protein] reductase (NADPH) (n-C12:0) | H+ + NADPH + trans-Dodec-2-enoyl-[acyl-carrier protein] -> Dodecanoyl-ACP (n-C12:0ACP) + NADP+ | cytosol | 2.3.1.86 | g.240096.CDS.2117 | -
enoyl-[acyl-carrier-protein] reductase (NADH) (n-C12:1) | H+ + NADH + trans-3-cis-5-dodecenoyl-[acyl-carrier protein] -> cis-dodec-5-enoyl-[acyl-carrier protein] (n-C12:1) + NAD+ | cytosol | 1.3.1.9 | - | -
3-oxoacyl-[acyl-carrier-protein] synthase (n-C14:1) | cis-dodec-5-enoyl-[acyl-carrier protein] (n-C12:1) + H+ + Malonyl-[acyl-carrier protein] -> 3-oxo-cis-myristol-7-eoyl-[acyl-carrier protein] + acyl carrier protein + CO2 | cytosol | 2.3.1.41 | - | -
12mttritec2eACP[c][e]:nad[c]P+ oxidoreductase (A-specific) | 12-methyl-trans-tridec-2-enoyl-ACP + H+ + NADPH -> 12-methyl-tridecanoyl-ACP + NADP+ | cytosol | - | g.240096.CDS.2117 | -
12-methyl-tridecanoyl-ACPmalonyl-[acyl-carrier-protein] C-acyltransferase (decarboxylating) | 12-methyl-tridecanoyl-ACP + H+ + Malonyl-[acyl-carrier protein] -> 14-methyl-3-oxo-pentadecanoyl-ACP + acyl carrier protein + CO2 | cytosol | - | (g.240096.CDS.3466 or g.240096.CDS.4057) and (g.240096.CDS.3162 or g.240096.CDS.3887) | -
14-methyl-3-oxo-pentadecanoyl-ACPNADP+ oxidoreductase | 14-methyl-3-oxo-pentadecanoyl-ACP + H+ + NADPH <-> 14-methyl-3-hydroxy-pentadecanoyl-ACP + NADP+ | cytosol | - | g.240096.CDS.5212 or g.240096.CDS.3701 or g.240096.CDS.4489 or g.240096.CDS.5480 or g.240096.CDS.2126 or g.240096.CDS.3441 or g.240096.CDS.3515 or g.240096.CDS.773 or g.240096.CDS.679 or g.240096.CDS.2774 | -

Subsystem: Fatty acid synthesis